One subsystem of 262_or_mb1_mdr_rdr_dp_mb2_lib_bz_fix (JorgeAEP/JorgeEspejel_MasterThesis), a genome-scale metabolic model of an organism or community that the file does not name: 42 reactions and 46 genes.
The model file names no subsystems; reactions are grouped by the subsystem or pathway that their identifiers have in BiGG, VMH, KEGG or MetaCyc, so a group may be only a fragment of its pathway.

1. Arsenate reductase, EC 1.20.4.1
   Arsenate + 2 Reduced glutathione + H+ → Arsenite + Oxidized glutathione + H2O  (cytosol)
   Genes: HEJEAJ_01804 or HEJEAJ_03581

2. Calcium / sodium antiporter (1:1)
   Calcium [cytosol] + Sodium [periplasm] ⇌ Calcium [periplasm] + Sodium [cytosol]
   Genes: HEJEAJ_00292

3. Copper (Cu+2) ABC transporter (periplasm), EC 3.6.3.4
   ATP [cytosol] + Copper [cytosol] + H2O [cytosol] → ADP [cytosol] + Copper [periplasm] + H+ [cytosol] + Phosphate [cytosol]
   Genes: HEJEAJ_03008

4. Iron (II) transport via ABC system (periplasm)
   ATP [cytosol] + Fe2+ [periplasm] + H2O [cytosol] → ADP [cytosol] + Fe2+ [cytosol] + H+ [cytosol] + Phosphate [cytosol]
   Genes: HEJEAJ_02314

5. Ferroxidase, EC 1.16.3.1
   4 Fe2+ + 4 H+ + O2 → 4 Iron (Fe3+) + 2 H2O  (cytosol)
   Genes: HEJEAJ_02439

6. Iron transport from ferric-dicitrate via ABC system (periplasm)
   ATP [cytosol] + Fe(III)dicitrate [periplasm] + H2O [cytosol] → ADP [cytosol] + 2 Citrate [cytosol] + Iron (Fe3+) [cytosol] + H+ [cytosol] + Phosphate [cytosol]
   Genes: HEJEAJ_03192

7. Fe(III) hydroxamate Fe-loading reaction (spontaneaous)
   Iron (Fe3+) + Fe(III)hydoxamate, unloaded → Fe(III)hydroxamate  (extracellular space)
   Genes: none (spontaneous)

8. Fe-enterobactin transport via ABC system (periplasm), EC 3.6.3.34
   ATP [cytosol] + Fe-enterobactin [periplasm] + H2O [cytosol] → ADP [cytosol] + Fe-enterobactin [cytosol] + H+ [cytosol] + Phosphate [cytosol]

9. Fe-enterobactin reduction (Fe(III)-unloading)
   2 Fe-enterobactin + Reduced riboflavin → 2 Enterochelin + 2 Fe2+ + 2 H+ + Riboflavin  (cytosol)

10. Enterochelin transport (secretion periplasm)
   Enterochelin [periplasm] + H+ [periplasm] → Enterochelin [extracellular space] + H+ [cytosol]
   Genes: HEJEAJ_00185

11. Ferroxidase, EC 1.16.3.1
   4 Fe2+ + 4 H+ + O2 → 4 Iron (Fe3+) + 2 H2O  (periplasm)
   Genes: HEJEAJ_01478 or HEJEAJ_02878

12. Hydrogen sulfide oxidation
   Hydrogen sulfide + 2 O2 → 2 H+ + Sulfate  (cytosol)
   Genes: none (spontaneous)

13. Magnesium (+2) transport in via diffusion
   Magnesium [periplasm] → Magnesium [cytosol]
   Genes: HEJEAJ_00538 or HEJEAJ_00624

14. Molybdate transport via ABC system (periplasm), EC 3.6.3.29
   ATP [cytosol] + H2O [cytosol] + Molybdate [periplasm] → ADP [cytosol] + H+ [cytosol] + Molybdate [cytosol] + Phosphate [cytosol]
   Genes: HEJEAJ_02235 or (HEJEAJ_02652 and HEJEAJ_02653 and HEJEAJ_02654) or (HEJEAJ_02232 and HEJEAJ_02233 and HEJEAJ_02234 and HEJEAJ_02235)

15. Sodium transport out via proton antiport (cytoplasm to periplasm)
   H+ [periplasm] + Sodium [cytosol] → H+ [cytosol] + Sodium [periplasm]
   Genes: HEJEAJ_00855

16. Ammonia reversible transport (periplasm)
   Ammonium [periplasm] ⇌ Ammonium [cytosol]
   Genes: HEJEAJ_03453 (can also be spontaneous)

17. Nitrite transport in via proton symport, reversible (periplasm)
   H+ [periplasm] + Nitrite [periplasm] → H+ [cytosol] + Nitrite [cytosol]
   Genes: HEJEAJ_02949

18. O2 transport via diffusion (periplasm)
   O2 [periplasm] ⇌ O2 [cytosol]
   Genes: none (spontaneous)

19. Phosphate reversible transport via symport (periplasm)
   H+ [periplasm] + Phosphate [periplasm] → H+ [cytosol] + Phosphate [cytosol]
   Genes: HEJEAJ_00722

20. Phosphate transport via ABC system (uptake, periplasm), EC 3.6.3.27
   ATP [cytosol] + H2O [cytosol] + Phosphate [periplasm] → ADP [cytosol] + H+ [cytosol] + 2 Phosphate [cytosol]
   Genes: (HEJEAJ_00811 and HEJEAJ_00812 and HEJEAJ_00813 and HEJEAJ_00814) or (HEJEAJ_00811 and HEJEAJ_00812 and HEJEAJ_00813 and HEJEAJ_00815)

21. Salmochelin S4 Fe III transport via ABC system periplasm
   ATP [cytosol] + H2O [cytosol] + Salmochelin-S4-Fe-III [periplasm] → ADP [cytosol] + H+ [cytosol] + Phosphate [cytosol] + Salmochelin-S4-Fe-III [cytosol]

22. Salmochelin S4 Fe III reduction Fe III unloading
   Reduced riboflavin + 2 Salmochelin-S4-Fe-III → 2 Fe2+ + 2 H+ + Riboflavin + 2 Salmochelin-S4  (cytosol)

23. Salmochelin s4 hydrolase
   H2O + Salmochelin-S4 → Salmochelin-S2  (periplasm)
   Genes: HEJEAJ_01026

24. Salmochelin s2 secretion
   Salmochelin-S2 [periplasm] → Salmochelin-S2 [extracellular space]

25. Selenite transport via diffusion, cytosol
   Selenite [extracellular space] ⇌ Selenite [cytosol]

26. Selenatenate transport via ABC system (periplasm)
   ATP [cytosol] + H2O [cytosol] + Selenate [periplasm] → ADP [cytosol] + H+ [cytosol] + Phosphate [cytosol] + Selenate [cytosol]
   Genes: HEJEAJ_02235 or HEJEAJ_03192 or (HEJEAJ_02232 and HEJEAJ_02234 and HEJEAJ_02235) or (HEJEAJ_02232 and HEJEAJ_02233 and HEJEAJ_02234 and HEJEAJ_02235)

27. SELt
   Selenate [extracellular space] ⇌ Selenate [cytosol]

28. Sulfate transport via ABC system (periplasm), EC 3.6.3.25
   ATP [cytosol] + H2O [cytosol] + Sulfate [periplasm] → ADP [cytosol] + H+ [cytosol] + Phosphate [cytosol] + Sulfate [cytosol]
   Genes: HEJEAJ_02232 or HEJEAJ_02235 or (HEJEAJ_02232 and HEJEAJ_02233 and HEJEAJ_02234) or (HEJEAJ_02652 and HEJEAJ_02653 and HEJEAJ_02654) or (HEJEAJ_02232 and HEJEAJ_02233 and HEJEAJ_02234 and HEJEAJ_02235)

29. Thiosulfate transport via ABC system (periplasm), EC 3.6.3.25
   ATP [cytosol] + H2O [cytosol] + Thiosulfate [periplasm] → ADP [cytosol] + H+ [cytosol] + Phosphate [cytosol] + Thiosulfate [cytosol]
   Genes: HEJEAJ_02235 or (HEJEAJ_02232 and HEJEAJ_02233 and HEJEAJ_02234) or (HEJEAJ_02232 and HEJEAJ_02233 and HEJEAJ_02234 and HEJEAJ_02235)

30. Cadmium (Cd+2) transport out via proton antiport (periplasm)
   Cadmium [cytosol] + H+ [periplasm] → Cadmium [periplasm] + H+ [cytosol]
   Genes: HEJEAJ_00780

31. Cadmium (+2) transport in via permease (no H+)
   Cadmium [periplasm] → Cadmium [cytosol]

32. Cobalt (Co+2) transport out via proton antiport (periplasm)
   Co2+ [cytosol] + H+ [periplasm] → Co2+ [periplasm] + H+ [cytosol]
   Genes: HEJEAJ_00780

33. Cobalt transport in via permease (no H+)
   Co2+ [periplasm] → Co2+ [cytosol]
   Genes: HEJEAJ_00624

34. Potassium ABC transporter (periplasm), EC 3.6.3.10, 3.6.3.12
   ATP [cytosol] + H2O [cytosol] + Potassium [periplasm] → ADP [cytosol] + H+ [cytosol] + Potassium [cytosol] + Phosphate [cytosol]
   Genes: HEJEAJ_00248 or (HEJEAJ_00247 and HEJEAJ_00248) or (HEJEAJ_00247 and HEJEAJ_00248 and HEJEAJ_00251)

35. Potassium transport out via proton antiport (periplasm)
   H+ [periplasm] + Potassium [cytosol] → H+ [cytosol] + Potassium [periplasm]
   Genes: HEJEAJ_01519 or HEJEAJ_02539 or HEJEAJ_03126 or (HEJEAJ_00293 and HEJEAJ_00294 and HEJEAJ_00295 and HEJEAJ_00296 and HEJEAJ_00297 and HEJEAJ_00298)

36. Potassium transport in via proton symport (periplasm)
   H+ [periplasm] + Potassium [periplasm] → H+ [cytosol] + Potassium [cytosol]
   Genes: HEJEAJ_02520

37. Manganese (Mn+2) transport out via proton antiport (periplasm)
   H+ [periplasm] + Manganese [cytosol] → H+ [cytosol] + Manganese [periplasm]
   Genes: HEJEAJ_00780

38. Manganese Mn2 transport via ABC system periplasm, EC 3.6.3.35
   ATP [cytosol] + H2O [cytosol] + Manganese [periplasm] → ADP [cytosol] + H+ [cytosol] + Manganese [cytosol] + Phosphate [cytosol]
   Genes: HEJEAJ_00434 or HEJEAJ_02610

39. Nickle (Ni+2) transport out via proton antiport (periplasm)
   H+ [periplasm] + Nickel [cytosol] → H+ [cytosol] + Nickel [periplasm]
   Genes: HEJEAJ_00780

40. Nickel (+2) transport in via permease (no H+)
   Nickel [periplasm] → Nickel [cytosol]
   Genes: HEJEAJ_00624

41. Zinc (Zn+2) transport out via proton antiport (periplasm)
   H+ [periplasm] + Zinc [cytosol] → H+ [cytosol] + Zinc [periplasm]
   Genes: HEJEAJ_00780

42. Zinc (Zn+2) transport via ABC system (periplasm), EC 3.6.3.5
   ATP [cytosol] + H2O [cytosol] + Zinc [periplasm] → ADP [cytosol] + H+ [cytosol] + Phosphate [cytosol] + Zinc [cytosol]
   Genes: HEJEAJ_00434 or HEJEAJ_02537

Subsystem: Inorganic Ion Transport and Metabolism